Oxidative Phosphorylation in Salmonella enterica subsp. enterica serovar Typhimurium str. LT2
Subsystem of salmonella_fbc (opencobra/cobrapy), a genome-scale metabolic model of Salmonella enterica subsp. enterica serovar Typhimurium str. LT2. It holds 54 reactions and 106 genes.

reaction | equation | compartment | EC | gene rule | PMID
ATPS4rpp: ATP synthase four protons for one ATP  periplasm | ADP [cytoplasm] + Phosphate [cytoplasm] + 4 H [periplasm] <-> 3 H [cytoplasm] + ATP [cytoplasm] + H2O [cytoplasm] | several | 3.6.3.14 | ((atpF and atpE and atpB) and (atpC and atpD and atpG and atpA and atpH)) or ((atpF and atpE and atpB) and (atpC and atpD and atpG and atpA and atpH) and atpI) | -
CRNBTCT: gamma butyrobetainyl CoA carnitine CoA transferase | gamma-butyrobetainyl-CoA + L-Carnitine <-> gamma-butyrobetaine + L-Carnitinyl-CoA | cytoplasm | 2.8.3.21 | caiB | -
CRNCAR: carnitine CoA racemase | L-Carnitinyl-CoA <-> D-carnitinyl-CoA | cytoplasm | 5.1.1 | caiD | -
CRNCBCT: crotonobetainyl CoA carnitine CoA transferase | crotonobetainyl-CoA + L-Carnitine <-> crotonobetaine + L-Carnitinyl-CoA | cytoplasm | 2.8.3.21 | caiB | -
CRNCDH: Carnityl CoA dehydratse | L-Carnitinyl-CoA <-> H2O + crotonobetainyl-CoA | cytoplasm | 4.2.1.149 | caiD | -
CTBTCAL2: Crotonobetaine CoA Ligase | ATP + Coenzyme-A + crotonobetaine -> crotonobetainyl-CoA + Phosphate + ADP | cytoplasm | - | caiC | -
CRNCAL2: Carnitine CoA Ligase | L-Carnitine + Coenzyme-A + ATP -> ADP + Phosphate + L-Carnitinyl-CoA | cytoplasm | - | caiC | -
CRNDCAL2: D Carnitine CoA Ligase | Coenzyme-A + D-Carnitine + ATP -> ADP + D-carnitinyl-CoA + Phosphate | cytoplasm | - | caiC | -
CYTBO3_4pp: cytochrome oxidase bo3 ubiquinol 8 4 protons  periplasm | 4 H [cytoplasm] + Ubiquinol-8 [cytoplasm] + 0.5 O2 [cytoplasm] -> 4 H [periplasm] + H2O [cytoplasm] + Ubiquinone-8 [cytoplasm] | several | - | cyoD and cyoC and cyoB and cyoA | -
FDH4pp: formate dehydrogenase quinone 8  periplasm | 2 H [cytoplasm] + Formate [periplasm] + Ubiquinone-8 [cytoplasm] -> Ubiquinol-8 [cytoplasm] + CO2 [periplasm] + H [periplasm] | several | - | (fdoI and fdoH and fdoG) or (fdnG and fdnH and fdnI) | -
G3PD5: glycerol 3 phosphate dehydrogenase ubiquinone 8 | Glycerol-3-phosphate + Ubiquinone-8 -> Dihydroxyacetone-phosphate + Ubiquinol-8 | cytoplasm | - | (glpA and glpB and glpC) or glpD | -
GLCDpp: Glucose dehydrogenase ubiquinone 8 as acceptor  periplasm | D-Glucose [periplasm] + H2O [periplasm] + Ubiquinone-8 [cytoplasm] -> Ubiquinol-8 [cytoplasm] + H [periplasm] + D-Gluconate [periplasm] | several | - | yliI or gcd | -
LDH_D2: D lactate dehydrogenase | D-Lactate + Ubiquinone-8 -> Pyruvate + Ubiquinol-8 | cytoplasm | - | dld | -
POX: pyruvate oxidase | Pyruvate + Ubiquinone-8 + H2O -> Acetate + Ubiquinol-8 + CO2 | cytoplasm | - | poxB | -
L_LACD2: L Lactate dehydrogenase ubiquinone | L-Lactate + Ubiquinone-8 -> Pyruvate + Ubiquinol-8 | cytoplasm | 1.1.2.3 | lldD | -
NO3R1pp: Nitrate reductase Ubiquinol 8  periplasm | 2 H [cytoplasm] + Ubiquinol-8 [cytoplasm] + Nitrate [cytoplasm] -> 2 H [periplasm] + Ubiquinone-8 [cytoplasm] + H2O [cytoplasm] + Nitrite [cytoplasm] | several | - | (narV and narW and narY and narZ) or (narG and narH and narJ and narI) | -
NTRIR2x: nitrite Reductase NADH | 3 Nicotinamide-adenine-dinucleotide--reduced + 5 H + Nitrite -> Ammonium + 3 Nicotinamide-adenine-dinucleotide + 2 H2O | cytoplasm | 1.7.1.15, 1.7.1.4 | nirB and nirD | -
NADTRHD: NAD transhydrogenase | Nicotinamide-adenine-dinucleotide + Nicotinamide-adenine-dinucleotide-phosphate--reduced -> Nicotinamide-adenine-dinucleotide--reduced + Nicotinamide-adenine-dinucleotide-phosphate | cytoplasm | 1.6.1.1, 1.6.1.2, 1.6.1.3 | udhA or (pntB and pntA) | -
NADH10: NADH dehydrogenase menaquinone 8 0 protons | H + Menaquinone-8 + Nicotinamide-adenine-dinucleotide--reduced -> Menaquinol-8 + Nicotinamide-adenine-dinucleotide | cytoplasm | - | ndh | -
NO3R2pp: Nitrate reductase Menaquinol 8  periplasm | 2 H [cytoplasm] + Menaquinol-8 [cytoplasm] + Nitrate [cytoplasm] -> 2 H [periplasm] + Menaquinone-8 [cytoplasm] + H2O [cytoplasm] + Nitrite [cytoplasm] | several | - | (narV and narW and narY and narZ) or (narG and narH and narJ and narI) | -
FDH5pp: Formate Dehydrogenase menaquinone 8  periplasm | Formate [periplasm] + 2 H [cytoplasm] + Menaquinone-8 [cytoplasm] -> CO2 [periplasm] + Menaquinol-8 [cytoplasm] + H [periplasm] | several | - | (fdnG and fdnH and fdnI) or (fdoI and fdoH and fdoG) | -
QMO3: quinol monooxygenase menaquinol 8 | Menaquinol-8 + 2 O2 -> 2 Superoxide-anion + 2 H + Menaquinone-8 | cytoplasm | - | ygiN | -
G3PD6: glycerol 3 phosphate dehydrogenase menaquinone 8 | Glycerol-3-phosphate + Menaquinone-8 -> Dihydroxyacetone-phosphate + Menaquinol-8 | cytoplasm | - | glpA and glpB and glpC | -
TMAOR1pp: Trimethylamine N oxide reductase menaquinol 8  periplasm | Trimethylamine-N-oxide [periplasm] + H [periplasm] + Menaquinol-8 [cytoplasm] -> trimethylamine [periplasm] + H2O [periplasm] + Menaquinone-8 [cytoplasm] | several | - | torC and torA | -
L_LACD3: L Lactate dehydrogenase menaquinone | L-Lactate + Menaquinone-8 -> Menaquinol-8 + Pyruvate | cytoplasm | 1.1.2.3 | lldD | -
CYTBD2pp: cytochrome oxidase bd menaquinol 8 2 protons  periplasm | 2 H [cytoplasm] + Menaquinol-8 [cytoplasm] + 0.5 O2 [cytoplasm] -> 2 H [periplasm] + H2O [cytoplasm] + Menaquinone-8 [cytoplasm] | several | - | STM1792 and STM1793 | -
NADH17pp: NADH dehydrogenase menaquinone 8 3 protons  periplasm | Nicotinamide-adenine-dinucleotide--reduced [cytoplasm] + 4 H [cytoplasm] + Menaquinone-8 [cytoplasm] -> 3 H [periplasm] + Nicotinamide-adenine-dinucleotide [cytoplasm] + Menaquinol-8 [cytoplasm] | several | 1.6.5.3 | nuoN and nuoM and nuoL and nuoK and nuoJ and nuoI and nuoH and nuoG and nuoF and nuoE and nuoC and nuoB and nuoA | -
TETDHpp1: Tetrathionate Dehydrogenase menaquinone 8  periplasm | Tetrathionate [periplasm] + Menaquinol-8 [cytoplasm] -> 2 H [periplasm] + 2 Thiosulfate [periplasm] + Menaquinone-8 [cytoplasm] | several | - | ttrA and ttrB and ttrC | -
NADPHQR3: NADPH Quinone Reductase Menaquinone 8 | H + Nicotinamide-adenine-dinucleotide-phosphate--reduced + Menaquinone-8 -> Menaquinol-8 + Nicotinamide-adenine-dinucleotide-phosphate | cytoplasm | - | mdaB | -
TSULDHpp1: Thiosulfate Dehydrogenase menaquinone 8  periplasm | Thiosulfate [periplasm] + Menaquinol-8 [cytoplasm] + 2 H [periplasm] -> 2 H [cytoplasm] + Hydrogen-sulfide [periplasm] + Sulfite [periplasm] + Menaquinone-8 [cytoplasm] | several | - | phsA and phsB and phsC | -
HYD2pp: Hydrogenase menaquinone8 2 protons  periplasm | 2 H [cytoplasm] + H2 [cytoplasm] + Menaquinone-8 [cytoplasm] -> 2 H [periplasm] + Menaquinol-8 [cytoplasm] | several | - | (STM1786 and STM1787 and STM1788) or (hybC and hypO) or (STM1538 and STM1539) | -
DMSOR1: Dimethyl sulfoxide reductase Menaquinol 8 | Dimethyl-sulfoxide [periplasm] + Menaquinol-8 [cytoplasm] -> H2O [periplasm] + Dimethyl-sulfide [periplasm] + Menaquinone-8 [cytoplasm] | several | - | (STM1499 and STM1498 and STM1497 and STM1496) or (dmsA and dmsB and dmsC) or (STM4305 and STM4306 and STM4307) or (STM2528 and STM2530 and STM2529) | -
THD2pp: NAD P transhydrogenase periplasm | Nicotinamide-adenine-dinucleotide--reduced [cytoplasm] + 2 H [periplasm] + Nicotinamide-adenine-dinucleotide-phosphate [cytoplasm] -> 2 H [cytoplasm] + Nicotinamide-adenine-dinucleotide [cytoplasm] + Nicotinamide-adenine-dinucleotide-phosphate--reduced [cytoplasm] | several | 1.6.1.1 | pntB and pntA | -
NADPHQR2: NADPH Quinone Reductase Ubiquinone 8 | H + Ubiquinone-8 + Nicotinamide-adenine-dinucleotide-phosphate--reduced -> Nicotinamide-adenine-dinucleotide-phosphate + Ubiquinol-8 | cytoplasm | - | mdaB | -
NADPHQR4: NADPH Quinone Reductase 2 Demethylmenaquinone 8 | H + 2-Demethylmenaquinone-8 + Nicotinamide-adenine-dinucleotide-phosphate--reduced -> Nicotinamide-adenine-dinucleotide-phosphate + 2-Demethylmenaquinol-8 | cytoplasm | - | mdaB | -
TMAOR2pp: Trimethylamine N oxide reductase demethylmenaquinol 8  periplasm | 2-Demethylmenaquinol-8 [cytoplasm] + H [periplasm] + Trimethylamine-N-oxide [periplasm] -> trimethylamine [periplasm] + H2O [periplasm] + 2-Demethylmenaquinone-8 [cytoplasm] | several | - | torC and torA | -
G3PD7: glycerol 3 phosphate dehydrogenase demethylmenaquinone 8 | Glycerol-3-phosphate + 2-Demethylmenaquinone-8 -> Dihydroxyacetone-phosphate + 2-Demethylmenaquinol-8 | cytoplasm | 1.1.99.5 | glpA and glpB and glpC | -
TETDHpp2: Tetrathionate Dehydrogenase Demethylmenaquinol 8 periplasm | 2-Demethylmenaquinol-8 [cytoplasm] + Tetrathionate [periplasm] -> 2-Demethylmenaquinone-8 [cytoplasm] + 2 Thiosulfate [periplasm] + 2 H [periplasm] | several | - | ttrA and ttrB and ttrC | -
NADH18pp: NADH dehydrogenase demethylmenaquinone 8 3 protons  periplasm | Nicotinamide-adenine-dinucleotide--reduced [cytoplasm] + 4 H [cytoplasm] + 2-Demethylmenaquinone-8 [cytoplasm] -> 2-Demethylmenaquinol-8 [cytoplasm] + 3 H [periplasm] + Nicotinamide-adenine-dinucleotide [cytoplasm] | several | 1.6.5.3 | nuoN and nuoM and nuoL and nuoK and nuoJ and nuoI and nuoH and nuoG and nuoF and nuoE and nuoC and nuoB and nuoA | -
TSULDHpp2: Thiosulfate Dehydrogenase Demethylmenaquinol 8  periplasm | Thiosulfate [periplasm] + 2-Demethylmenaquinol-8 [cytoplasm] + 2 H [periplasm] -> 2 H [cytoplasm] + Sulfite [periplasm] + 2-Demethylmenaquinone-8 [cytoplasm] + Hydrogen-sulfide [periplasm] | several | - | phsA and phsB and phsC | -
NADH9: NADH dehydrogenase demethylmenaquinone 8 0 protons | 2-Demethylmenaquinone-8 + Nicotinamide-adenine-dinucleotide--reduced + H -> 2-Demethylmenaquinol-8 + Nicotinamide-adenine-dinucleotide | cytoplasm | - | ndh | -
DMSOR2: Dimethyl sulfoxide reductase Demethylmenaquinol 8 | Dimethyl-sulfoxide [periplasm] + 2-Demethylmenaquinol-8 [cytoplasm] -> H2O [periplasm] + Dimethyl-sulfide [periplasm] + 2-Demethylmenaquinone-8 [cytoplasm] | several | - | (dmsA and dmsB and dmsC) or (STM4305 and STM4306 and STM4307) or (STM2528 and STM2530 and STM2529) | -
HYD3pp: Hydrogenase Demethylmenaquinone 8 2 protons  periplasm | H2 [cytoplasm] + 2-Demethylmenaquinone-8 [cytoplasm] + 2 H [cytoplasm] -> 2-Demethylmenaquinol-8 [cytoplasm] + 2 H [periplasm] | several | 1.18.99.1 | (STM1786 and STM1787 and STM1788) or (hybC and hypO) or (STM1538 and STM1539) | -
TSULDHpp3: Thiosulfate Dehydrogenase ubiquinone 8  periplasm | Thiosulfate [periplasm] + 2 H [periplasm] + Ubiquinol-8 [cytoplasm] -> 2 H [cytoplasm] + Hydrogen-sulfide [periplasm] + Sulfite [periplasm] + Ubiquinone-8 [cytoplasm] | several | - | phsA and phsB and phsC | -
TRDR: thioredoxin reductase NADPH | Oxidized-thioredoxin + Nicotinamide-adenine-dinucleotide-phosphate--reduced + H -> Nicotinamide-adenine-dinucleotide-phosphate + Reduced-thioredoxin | cytoplasm | 1.6.4.5, 1.8.1.9 | (trxA and (trxB and trxB)) or trxC | -
NADH16pp: NADH dehydrogenase ubiquinone 8 3 protons  periplasm | 4 H [cytoplasm] + Nicotinamide-adenine-dinucleotide--reduced [cytoplasm] + Ubiquinone-8 [cytoplasm] -> Ubiquinol-8 [cytoplasm] + Nicotinamide-adenine-dinucleotide [cytoplasm] + 3 H [periplasm] | several | 1.6.5.3 | nuoN and nuoM and nuoL and nuoK and nuoJ and nuoI and nuoH and nuoG and nuoF and nuoE and nuoC and nuoB and nuoA | -
NADH5: NADH dehydrogenase ubiquinone 8 | H + Ubiquinone-8 + Nicotinamide-adenine-dinucleotide--reduced -> Nicotinamide-adenine-dinucleotide + Ubiquinol-8 | cytoplasm | - | ndh | -
PPK2r: polyphosphate kinase | ATP + Diphosphate <-> Inorganic-triphosphate + ADP | cytoplasm | - | ppk | -
PPKr: polyphosphate kinase | ATP + Phosphate -> ADP + Diphosphate | cytoplasm | - | ppk | -
QMO2: quinol monooxygenase Ubiquinol 8 | 2 O2 + Ubiquinol-8 -> 2 Superoxide-anion + Ubiquinone-8 + 2 H | cytoplasm | - | ygiN | -
SUCDi: succinate dehydrogenase irreversible | Succinate + Ubiquinone-8 -> Fumarate + Ubiquinol-8 | cytoplasm | - | sdhC and sdhD and sdhA and sdhB | -
CYTBDpp: cytochrome oxidase bd ubiquinol 8 2 protons  periplasm | 2 H [cytoplasm] + Ubiquinol-8 [cytoplasm] + 0.5 O2 [cytoplasm] -> 2 H [periplasm] + H2O [cytoplasm] + Ubiquinone-8 [cytoplasm] | several | - | (STM1792 and STM1793) or (cydA and cydB) | -
TETDHpp3: Tetrathionate Dehydrogenase ubiquinone 8  periplasm | Tetrathionate [periplasm] + Ubiquinol-8 [cytoplasm] -> 2 H [periplasm] + 2 Thiosulfate [periplasm] + Ubiquinone-8 [cytoplasm] | several | - | ttrA and ttrB and ttrC | -
HYD1pp: hydrogenase ubiquinone 8 2 protons  periplasm | H2 [cytoplasm] + Ubiquinone-8 [cytoplasm] + 2 H [cytoplasm] -> 2 H [periplasm] + Ubiquinol-8 [cytoplasm] | several | - | (STM1786 and STM1787 and STM1788) or (hybC and hypO) or (hycG and hycF and hycE and hycD and hycC and hycB) or (STM1538 and STM1539) | -

Genes: atpF, atpE, atpB, atpC, atpD, atpG, atpA, atpH, atpI, caiB, caiC, caiD, cyoD, cyoC, cyoB, cyoA, fdoI, fdoH, fdoG, fdnG, fdnH, fdnI, glpA, glpB, glpC, glpD, yliI, gcd, dld, lldD, ndh, nuoN, nuoM, nuoL, nuoK, nuoJ, nuoI, nuoH, nuoG, nuoF, nuoE, nuoC, nuoB, nuoA, mdaB, udhA, pntB, pntA, narV, narW, narY, narZ, narG, narH, narJ, narI, nirB, nirD, poxB, ppk, ygiN, sdhC, sdhD, sdhA, sdhB, torC, torA, trxA, trxB, trxC, STM1792, STM1793, cydA, cydB, ttrA, ttrB, ttrC, phsA, phsB, phsC, STM1786, STM1787, STM1788, hybC, hypO, hycG, hycF, hycE, hycD, hycC, hycB, STM1538, STM1539, STM1499, STM1498, STM1497, STM1496, dmsA, dmsB, dmsC, STM4305, STM4306, STM4307, STM2528, STM2530, STM2529